One subsystem of 376_genome (pavan-kumar-s/community_modelling), a genome-scale metabolic model of an organism or community that the file does not name: 6 reactions and 4 genes.

reaction | equation | compartment | EC | gene rule | PMID
S-Adenosyl-L-methionine:L-methionine S-methyltransferase | L-Methionine + S-Adenosyl-L-methionine <=> S-Adenosyl-homocysteine + S-Methyl-L-methionine | cytosol | 2.1.1.12 | NODE_2_821414_822586 | -
L-methionine methanethiol-lyase (deaminating;2-oxobutanoate-forming) | H2O + L-Methionine => NH3 + MTTL + 2-Oxobutyrate | cytosol | 4.4.1.11 | NODE_1_1517987_1516686 or NODE_2_351681_350503 or NODE_7_21143_22435 | -
Selenomethionine methanethiol-lyase (deaminating) | H2O + Selenomethionine <=> NH3 + 2-Oxobutyrate + Methaneselenol | cytosol | 4.4.1.11 | NODE_1_1517987_1516686 or NODE_2_351681_350503 or NODE_7_21143_22435 | -
L-methionine methanethiol-lyase | L-Methionine <=> MTTL + 2-Aminobut-2-enoate | cytosol | 4.4.1.11 | NODE_1_1517987_1516686 or NODE_2_351681_350503 or NODE_7_21143_22435 | -
2-Aminobut-2-enoate aminohydrolase (spontaneous) | H2O + 2-Aminobut-2-enoate => NH3 + 2-Oxobutyrate | cytosol | 4.4.1.2 | NODE_1_1517987_1516686 or NODE_2_351681_350503 or NODE_7_21143_22435 | -
S-Adenosyl-L-methionine:L-methionine S-methyltransferase | S-Adenosyl-L-methionine + Selenomethionine => S-Adenosyl-homocysteine + Se-Methylselenomethionine | cytosol | 2.1.1.12 | NODE_2_821414_822586 | -

Subsystem: seleno-amino acid detoxification and volatilization I